Path2Models BMID000000142612: genome-scale metabolic model of Neisseria meningitidis serogroup B (strain NZ-05/33)
Generated automatically from KEGG and MetaCyc with the SuBliMinaL Toolbox for the Path2Models project (PMID 24180668). The file also holds 771 placeholder transport steps without genes, one for each metabolite, which are not listed.

The model has 740 reactions, 1485 metabolites and 422 genes. Metabolites by compartment: intracellular 727, extracellular 725, biomass 33.
The model assigns no subsystems; reactions are grouped by the KEGG pathway of their KEGG reaction, so a group may be only a fragment of its pathway. Arrows are two-way because the pipeline did not curate directions.

Subsystems (reactions, genes):
- Purine metabolism: 66, 48
- Fatty acid biosynthesis: 43, 13
- Pyrimidine metabolism: 40, 38
- Glycolysis / Gluconeogenesis: 35, 28
- Arginine and proline metabolism: 34, 21
- Pyruvate metabolism: 31, 35
- Phenylalanine, tyrosine and tryptophan biosynthesis: 31, 18
- Alanine, aspartate and glutamate metabolism: 28, 20
- Cysteine and methionine metabolism: 25, 20
- Citrate cycle (TCA cycle): 24, 22
- One carbon pool by folate: 24, 12
- Valine, leucine and isoleucine biosynthesis: 24, 12
- Aminoacyl-tRNA biosynthesis: 22, 24
- Amino sugar and nucleotide sugar metabolism: 20, 14
- Methane metabolism: 19, 21
- Pentose phosphate pathway: 19, 16
- Carbon fixation pathways in prokaryotes: 19, 34
- Glycine, serine and threonine metabolism: 19, 20
- Folate biosynthesis: 19, 9
- Reactions with no subsystem: 18, 28
- Glycerophospholipid metabolism: 18, 12
- Carbon fixation in photosynthetic organisms: 17, 12
- Lipopolysaccharide biosynthesis: 17, 15
- Ubiquinone and other terpenoid-quinone biosynthesis: 16, 9
- Lysine biosynthesis: 15, 14
- Pantothenate and CoA biosynthesis: 15, 14
- Nicotinate and nicotinamide metabolism: 15, 12
- Biotin metabolism: 15, 12
- Glutathione metabolism: 14, 10
- Nitrogen metabolism: 14, 7
- Peptidoglycan biosynthesis: 14, 10
- Terpenoid backbone biosynthesis: 14, 10
- Porphyrin and chlorophyll metabolism: 14, 12
- Glyoxylate and dicarboxylate metabolism: 12, 14
- Valine, leucine and isoleucine degradation: 10, 10
- Sulfur metabolism: 10, 8
- Histidine metabolism: 9, 10
- Thiamine metabolism: 9, 7
- Riboflavin metabolism: 9, 6
- Vitamin B6 metabolism: 9, 5
- Propanoate metabolism: 8, 12
- Tyrosine metabolism: 8, 6
- Butanoate metabolism: 8, 13
- Fructose and mannose metabolism: 7, 4
- Starch and sucrose metabolism: 7, 7
- Streptomycin biosynthesis: 7, 11
- Biosynthesis of unsaturated fatty acids: 6, 8
- D-Glutamine and D-glutamate metabolism: 6, 6
- Selenocompound metabolism: 6, 6
- Galactose metabolism: 5, 4
- Cyanoamino acid metabolism: 5, 4
- Taurine and hypotaurine metabolism: 5, 7
- Glycerolipid metabolism: 5, 6
- C5-Branched dibasic acid metabolism: 5, 7
- Phenylalanine metabolism: 5, 3
- Inositol phosphate metabolism: 4, 3
- Polyketide sugar unit biosynthesis: 4, 7
- Ether lipid metabolism: 4, 1
- Arachidonic acid metabolism: 4, 3
- Lipoic acid metabolism: 4, 2
- Glucosinolate biosynthesis: 3, 3
- beta-Alanine metabolism: 3, 3
- Carotenoid biosynthesis: 3, 1
- Pentose and glucuronate interconversions: 2, 2
- Fatty acid degradation: 2, 4
- Lysine degradation: 2, 2
- Novobiocin biosynthesis: 2, 3
- Isoquinoline alkaloid biosynthesis: 2, 2
- Tropane, piperidine and pyridine alkaloid biosynthesis: 2, 2
- Tryptophan metabolism: 2, 2
- D-Alanine metabolism: 2, 2
- alpha-Linolenic acid metabolism: 2, 1
- Chloroalkane and chloroalkene degradation: 2, 2
- Naphthalene degradation: 2, 2
- Retinol metabolism: 2, 2
- Benzoxazinoid biosynthesis: 1, 1
- Butirosin and neomycin biosynthesis: 1, 1
- Biosynthesis of vancomycin group antibiotics: 1, 2
- Tetracycline biosynthesis: 1, 4
- Aflatoxin biosynthesis: 1, 4
- Fatty acid elongation: 1, 3
- Ascorbate and aldarate metabolism: 1, 1
- Linoleic acid metabolism: 1, 1
- Zeatin biosynthesis: 1, 1
- Xylene degradation: 1, 1
- Benzoate degradation: 1, 1
- Dioxin degradation: 1, 1
- Biosynthesis of ansamycins: 1, 1
- Phosphonate and phosphinate metabolism: 1, 1

Biomass reaction BIOMASS_REACTION: glycine + L-tyrosine zwitterion + L-aspartate(1-) + L-lysinium(1+) + L-threonine zwitterion + L-isoleucine zwitterion + L-leucine zwitterion + L-valine zwitterion + L-argininium(1+) + L-asparagine zwitterion + glutamate(1-) + L-glutamine zwitterion + L-proline + L-histidine zwitterion + L-alanine zwitterion + L-serine + L-cysteine zwitterion + L-methionine zwitterion + L-phenylalanine + L-tryptophan zwitterion + AMP + GMP(3-) + CMP + UMP(2-) + dAMP + dGMP(2-) + dCMP(2-) + dTMP + glycogen + ATP => ADP + phosphate + biomass